Glycine, serine and threonine metabolism - Psychromonas sp. GE-S-Ul-11
KEGG pathway psys00260
Organism: Psychromonas sp. GE-S-Ul-11 (Prokaryotes > Bacteria > other Gammaproteobacteria > Psychromonas)
The steps and any description are KEGG's general ones. This genome's genes are matched to them by orthology.
Only part of this genome's gene assignments is listed here.
Class: Metabolism > Amino acid metabolism

Serine is derived from 3-phospho-D-glycerate, an intermediate of glycolysis, and glycine is derived from serine. Threonine is an essential amino acid, which animals cannot synthesize. In bacteria and plants, threonine is derived from aspartate.

Glycine cleavage system (module M00621, partly present):
1) Glycine + Lipoylprotein => [Protein]-S8-aminomethyldihydrolipoyllysine + CO2. Reaction R03425.
2) [Protein]-S8-aminomethyldihydrolipoyllysine + Tetrahydrofolate <=> Dihydrolipoylprotein + 5,10-Methylenetetrahydrofolate + Ammonia (R04125, EC 2.1.2.10). Catalysed by glycine cleavage system T protein (aminomethyltransferase): gcvT (ACJ3XG_16155).
3) Dihydrolipoylprotein => Lipoylprotein. Dihydrolipoylprotein + NAD+ <=> Lipoylprotein + NADH + H+ (R03815, EC 1.8.1.4). Catalysed by dihydrolipoyl dehydrogenase: lpdA (ACJ3XG_04455).
4) From the substrate of step 2: Glycine + Tetrahydrofolate => Ammonia + 5,10-Methylenetetrahydrofolate. Glycine + Tetrahydrofolate + NAD+ <=> 5,10-Methylenetetrahydrofolate + Ammonia + CO2 + NADH + H+ (R01221, EC 1.4.1.27). Catalysed by dihydrolipoyl dehydrogenase: lpdA; glycine cleavage system T protein (aminomethyltransferase): gcvT.

Further reactions:
- L-Aspartate => 4-Phospho-L-aspartate. ATP + L-Aspartate <=> ADP + 4-Phospho-L-aspartate (R00480, EC 2.7.2.4). Catalysed by bifunctional aspartokinase / homoserine dehydrogenase 1: thrA (ACJ3XG_13925).
- L-Aspartate 4-semialdehyde <=> L-Homoserine. L-Homoserine + NAD+ <=> L-Aspartate 4-semialdehyde + NADH + H+ (R01773, EC 1.1.1.3). Catalysed by bifunctional aspartokinase / homoserine dehydrogenase 1: thrA.
- L-Aspartate 4-semialdehyde <=> L-Homoserine. L-Homoserine + NADP+ <=> L-Aspartate 4-semialdehyde + NADPH + H+ (R01775, EC 1.1.1.3). Catalysed by bifunctional aspartokinase / homoserine dehydrogenase 1: thrA.
- L-Serine => Pyruvate. L-Serine <=> Pyruvate + Ammonia (R00220, EC 4.3.1.19). Catalysed by threonine dehydratase: ilvA (ACJ3XG_10940).
- L-Threonine => 2-Oxobutanoate. L-Threonine <=> 2-Oxobutanoate + Ammonia (R00996, EC 4.3.1.19). Catalysed by threonine dehydratase: ilvA.
